Transport in Haemophilus haemolyticus
Subsystem of 726.440 (emmamglass/Bacterial_Pathogens_GENRE_Database), a genome-scale metabolic model of Haemophilus haemolyticus. It holds 39 reactions.
The model file names no subsystems; reactions are grouped by the subsystem or pathway that their identifiers have in BiGG, VMH, KEGG or MetaCyc, so a group may be only a fragment of its pathway.

reaction | equation | compartment | EC | gene rule | PMID
rxn34247_c: Nadh Transport, Glyoxysome | H+ [extracellular] ⇌ NADH [cytosol] + H+ [cytosol] | several | - | - | -
rxn13735_c: Nitrite Reductase | Nitrite [extracellular] + 3 mql7 [extracellular] + H+ [extracellular] ⇌ 3 Menaquinone 7 [cytosol] + 2 H2O [cytosol] + NH3 [cytosol] | several | 1.7.2.2 | - | -
rxn13678_c: Co(III) Reductase: S. oneidensis | 2 Co3+ [extracellular] + mql7 [extracellular] ⇌ 2 H+ [cytosol] + 2 Co2+ [cytosol] + Menaquinone 7 [cytosol] | several | - | - | -
rxn05166_c: Rxnbwi-115367.Ce | Co2+ [extracellular] + H2O [extracellular] + ATP [cytosol] ⇌ ADP [cytosol] + Phosphate [cytosol] + H+ [cytosol] + Co2+ [cytosol] | several | - | - | -
rxn31585_c: Light_rxn_2 | 3 Phosphate [extracellular] + 3 ADP [cytosol] + 14 H+ [extracellular] ⇌ 3 H2O [cytosol] + 3 ATP [cytosol] + 11 H+ [cytosol] | several | - | - | -
rxn09841_c: fatty acid peroxisomal transport | hexacosanoate [extracellular] ⇌ hexacosanoate [cytosol] | several | - | - | -
rxn05514_c: calcium transport in/out via proton antiporter | Ca2+ [extracellular] + H+ [extracellular] ⇌ Ca2+ [cytosol] + H+ [cytosol] | several | 2.A.19.-.- | - | -
rxn05618_c: manganese transport in via proton symport | Mn2+ [extracellular] + H+ [extracellular] ⇌ Mn2+ [cytosol] + H+ [cytosol] | several | 2.A.55.-.- | - | -
rxn41398_c: electrogenic potassium:proton antiport | 2 H+ [extracellular] + K+ [extracellular] ⇌ 2 H+ [cytosol] + K+ [cytosol] | several | - | - | -
rxn44825_c: Cotransport of L-histidine and H+ | 2 H+ [extracellular] + 2 L-Histidine [extracellular] ⇌ 2 H+ [cytosol] + 2 L-Histidine [cytosol] | several | - | - | -
rxn11327_c: rxn11327 | Histidine [extracellular] + H+ [extracellular] ⇌ H+ [cytosol] + L-Histidine [cytosol] | several | - | - | -
rxn13121_c: Transport of dethiobiotin, mitochondrial | Dethiobiotin [extracellular] ⇌ Dethiobiotin [cytosol] | several | - | - | -
ID011_c: ATP phosphohydrolase (polar-amino-acid-importing) | LL-2,6-Diaminopimelate [extracellular] + H2O [cytosol] + ATP [cytosol] → ADP [cytosol] + Phosphate [cytosol] + H+ [cytosol] + LL-2,6-Diaminopimelate [cytosol] | several | - | - | -
rxn13096_c: Mitochondrial thiamine pyrophosphate carrier 1 | TPP [extracellular] ⇌ TPP [cytosol] | several | - | - | -
rxn45866_c: ADP:ATP exchange | Phosphate [extracellular] ⇌ ATP [cytosol] + ADP [cytosol] + Phosphate [cytosol] | several | - | - | -
rxn08921_c: magnesium (Mg+2) transport in/out via proton antiport (periplasm) | 2 H+ [extracellular] + Mg [extracellular] ⇌ 2 H+ [cytosol] + Mg [cytosol] | several | - | - | -
rxn08687_c: H2O transport via diffusion (periplasm) | H2O [extracellular] ⇌ H2O [cytosol] | several | - | - | -
rxn33673_c: ATP-dependent permease AUS1 | Episterol [extracellular] ⇌ Episterol [cytosol] | several | - | - | -
rxn05300_c: Trans-Rxnbwi-115637.Ce.Maizeexp.Thr_Thr | H+ [extracellular] + L-Threonine [extracellular] ⇌ H+ [cytosol] + L-Threonine [cytosol] | several | - | - | -
rxn05221_c: Na+/Proline-L Symporter | L-Proline [extracellular] + Na+ [extracellular] ⇌ L-Proline [cytosol] + Na+ [cytosol] | several | - | - | -
rxn47859_c: Cotransport of L-alanine and H+ | 2 L-Alanine [extracellular] + 2 H+ [extracellular] ⇌ 2 L-Alanine [cytosol] + 2 H+ [cytosol] | several | - | - | -
rxn40745_c: Cotransport of L-phenylalanine and H+ | 2 L-Phenylalanine [extracellular] + 2 H+ [extracellular] ⇌ 2 L-Phenylalanine [cytosol] + 2 H+ [cytosol] | several | - | - | -
rxn05301_c: Trans-Rxnbwi-115637.Ce.Maizeexp.Tyr_Tyr | L-Tyrosine [extracellular] + H+ [extracellular] ⇌ H+ [cytosol] + L-Tyrosine [cytosol] | several | 2.A.3.1.- | - | -
rxn08233_c: Chloride/Proton Antiport | 2 Cl- [extracellular] + H+ [extracellular] ⇌ H+ [cytosol] + 2 Cl- [cytosol] | several | - | - | -
rxn05226_c: D-Glucose Transport Via Pep:Pyr Pts | D-Glucose [extracellular] + Phosphoenolpyruvate [cytosol] → Pyruvate [cytosol] + D-glucose-6-phosphate [cytosol] | several | - | - | -
rxn05151_c: Atp Phosphohydrolase (Polar-Amino-Acid-Importing) | L-Lysine [extracellular] + H2O [extracellular] + ATP [cytosol] → ADP [cytosol] + Phosphate [cytosol] + L-Lysine [cytosol] + H+ [cytosol] | several | 3.6.3.21 | - | -
rxn47471_c: Cotransport of L-methionine and H+ | 2 L-Methionine [extracellular] + 2 H+ [extracellular] ⇌ 2 L-Methionine [cytosol] + 2 H+ [cytosol] | several | - | - | -
rxn46214_c: Cotransport of L-leucine and H+ | 2 H+ [extracellular] + 2 L-Leucine [extracellular] ⇌ 2 H+ [cytosol] + 2 L-Leucine [cytosol] | several | - | - | -
rxn05222_c: tryptophan uptake | L-Tryptophan [extracellular] ⇌ L-Tryptophan [cytosol] | several | - | - | -
rxn27379_c: sodium independent glutamine/arginine exchange | L-Arginine [extracellular] + L-Glutamine [extracellular] ⇌ L-Arginine [cytosol] + L-Glutamine [cytosol] | several | - | - | -
rxn42988_c: Cotransport of L-serine and H+ | 2 L-Serine [extracellular] + 2 H+ [extracellular] ⇌ 2 L-Serine [cytosol] + 2 H+ [cytosol] | several | - | - | -
rxn34424_c: Ferric Iron Updtake (Oxidizing), Plasma Membrane | O2 [extracellular] + 4 H+ [extracellular] + 4 Fe2+ [extracellular] ⇌ 2 H2O [cytosol] + 4 fe3 [cytosol] | several | - | - | -
rxn05468_c: Trans-Rxnavi-26568.Ce | O2 [extracellular] ⇌ O2 [cytosol] | several | - | - | -
rxn05241_c: L-Isoleucine Transport In Via Sodium Symport | L-Isoleucine [extracellular] + Na+ [extracellular] ⇌ L-Isoleucine [cytosol] + Na+ [cytosol] | several | - | - | -
rxn09865_c: aspartate-glutamate peroxisomal shuttle | L-Glutamate [extracellular] + L-Aspartate [extracellular] ⇌ L-Glutamate [cytosol] + L-Aspartate [cytosol] | several | - | - | -
rxn08160_c: L-asparagine transport via ABC system (periplasm) | H2O [extracellular] + ATP [cytosol] + L-Asparagine [extracellular] → ADP [cytosol] + Phosphate [cytosol] + H+ [cytosol] + L-Asparagine [cytosol] | several | 3.6.3.21 | - | -
rxn05245_c: Trans-Rxnbwi-115362.Ce.Maizeexp.Val_Val | L-Valine [extracellular] ⇌ L-Valine [cytosol] | several | - | - | -
rxn47074_c: Cotransport of L-cysteine and H+ | 2 H+ [extracellular] + 2 L-Cysteine [extracellular] ⇌ 2 H+ [cytosol] + 2 L-Cysteine [cytosol] | several | - | - | -
rxn42058_c: Cotransport of L-glycine and H+ | 2 Glycine [extracellular] + 2 H+ [extracellular] ⇌ 2 Glycine [cytosol] + 2 H+ [cytosol] | several | - | - | -